Cholesterol metabolism in Escherichia coli O91 H21 str B2F1
Subsystem of AGORA2 Escherichia coli O91 H21 str B2F1, a genome-scale metabolic model of Escherichia coli O91 H21 str B2F1, version 2.01. It holds 4 reactions and 3 genes.

reaction | equation | compartment | EC | gene rule | PMID
Dimethylallyltranstransferase | Dimethylallyl diphosphate + Isopentenyl diphosphate => Geranyl diphosphate + Diphosphate | cytosol | 2.5.1.1 | unknown gene and KEO_RS0112555 and unknown gene and KEO_RS0102670 | -
Geranyltranstransferase | Geranyl diphosphate + Isopentenyl diphosphate => Farnesyl diphosphate + Diphosphate | cytosol | 2.5.1.10 | unknown gene and KEO_RS0102670 and KEO_RS0112555 and unknown gene | -
Farnesyltranstransferase | Farnesyl diphosphate + Isopentenyl diphosphate => 2-trans,6-trans,10-trans-geranylgeranyl diphosphate(3-) + Diphosphate | cytosol | 2.5.1.29 | KEO_RS0112555 | -
Farnesyltranstransferase (Trans, Trans, Cis-Geranylgeranyl Diphosphate-Generating) | Farnesyl diphosphate + Isopentenyl diphosphate => Diphosphate + trans,trans,cis-Geranylgeranyl diphosphate | cytosol | 2.5.1.- | KEO_RS0118730 | -

Genes: KEO_RS0112555, KEO_RS0102670, KEO_RS0118730